Urea cycle in Streptococcus agalactiae GB00679
Subsystem of AGORA2 Streptococcus agalactiae GB00679, a genome-scale metabolic model of Streptococcus agalactiae GB00679, version 2.01. It holds 5 reactions and 6 genes.

reaction | equation | compartment | EC | gene rule | PMID
G5SADs: L-Glutamate 5-Semialdehyde Dehydratase (Spontaneous) | L-Glutamate 5-semialdehyde -> 1-Pyrroline-5-carboxylate + Water + proton | cytosol | - | - | -
GLYAMDTRc: Glycine Amidinotransferase, Cytosolic | L-arginine + Glycine <-> guanidinoacetic acid + Ornithine | cytosol | 2.1.4.1 | SAG0339_RS111955 or fsa or SAG0339_RS113090 or SAG0339_RS118820 | -
OCBT: ornithine carbamoyltransferase | Carbamoyl phosphate + Ornithine <-> L-citrulline + proton + hydrogenphosphate | cytosol | 2.1.3.3 | 1154930.3.1578_21.peg or 1154930.3.1639_21.peg | -
ORNDC: Ornithine Decarboxylase | proton + Ornithine -> Carbon dioxide + Putrescine | cytosol | 4.1.1.17 | - | -
SPMS: Spermidine Synthase | S-Adenosylmethioninamine + Putrescine -> 5-Methylthioadenosine + proton + Spermidine | cytosol | 2.5.1.16 | - | -

Genes: SAG0339_RS111955, fsa, SAG0339_RS113090, SAG0339_RS118820, 1154930.3.1578_21.peg, 1154930.3.1639_21.peg